One subsystem of Brevundimonas-naejangsanensis (paromita98/RECONSTRUCTION-OF-GENOME-SCALE-METABOLIC-MODEL), a genome-scale metabolic model of Brevundimonas naejangsanensis: 10 reactions and 2 genes.

1. murein D,D-carboxypeptidase (murein5p5p) (periplasm), EC 3.4.16.4
   H2O + two linked disacharide pentapeptide murein units (uncrosslinked, middle of chain) <=> D-Alanine + two linked disacharide pentapeptide and tetrapeptide murein units (uncrosslinked, middle of chain)  (cytosol)
   Genes: NZ_CP032707_1_2418209_2420026 or NZ_CP032707_1_2592102_2594246

2. murein D,D-carboxypeptidase (murein5px4p) (periplasm), EC 3.4.16.4
   D-Alanine + two disacharide linked murein units, tetrapeptide corsslinked tetrapeptide (A2pm->D-ala) (middle of chain) => H2O + two disacharide linked murein units, pentapeptide crosslinked tetrapeptide (A2pm->D-ala) (middle of chain)  (cytosol)
   Genes: NZ_CP032707_1_2418209_2420026 or NZ_CP032707_1_2592102_2594246

3. murein L,D-carboxypeptidase (murein5px4p) (periplasm), EC 3.4.17.13
   H2O + two disacharide linked murein units, pentapeptide crosslinked tetrapeptide (A2pm->D-ala) (middle of chain) <=> Ala-Ala + two disacharide linked murein units, tripeptide crosslinked tetrapeptide (A2pm->D-ala) (middle of chain)  (cytosol)

4. murein L,D-carboxypeptidase (murein5p5p) (periplasm), EC 3.4.17.13
   H2O + two linked disacharide pentapeptide murein units (uncrosslinked, middle of chain) <=> Ala-Ala + two linked disacharide pentapeptide and tripeptide murein units (uncrosslinked, middle of chain)  (cytosol)

5. murein D,D-carboxypeptidase (murein5p3p) (periplasm), EC 3.4.16.4
   H2O + two linked disacharide pentapeptide and tripeptide murein units (uncrosslinked, middle of chain) <=> D-Alanine + two linked disacharide tetrapeptide and tripeptide murein units (uncrosslinked, middle of chain)  (cytosol)
   Genes: NZ_CP032707_1_2418209_2420026 or NZ_CP032707_1_2592102_2594246

6. murein D,D-carboxypeptidase (murein5px4px4p) (periplasm), EC 3.4.16.4
   D-Alanine + three disacharide linked murein units (tetrapeptide crosslinked tetrapeptide (A2pm->D-ala) & tetrapeptide corsslinked tetrapeptide (A2pm->D-ala)) (middle of chain) => H2O + three disacharide linked murein units (pentapeptide crosslinked tetrapeptide (A2pm->D-ala) tetrapeptide corsslinked tetrapeptide (A2pm->D-ala)) (middle of chain)  (cytosol)
   Genes: NZ_CP032707_1_2418209_2420026 or NZ_CP032707_1_2592102_2594246

7. murein D,D-carboxypeptidase (murein5p4p) (periplasm), EC 3.4.16.4
   H2O + two linked disacharide pentapeptide and tetrapeptide murein units (uncrosslinked, middle of chain) <=> D-Alanine + two linked disacharide tetrapeptide murein units (uncrosslinked, middle of chain)  (cytosol)
   Genes: NZ_CP032707_1_2418209_2420026 or NZ_CP032707_1_2592102_2594246

8. murein L,D-carboxypeptidase (murein4p4p) (periplasm), EC 3.4.17.13
   H2O + two linked disacharide tetrapeptide murein units (uncrosslinked, middle of chain) <=> D-Alanine + two linked disacharide tetrapeptide and tripeptide murein units (uncrosslinked, middle of chain)  (cytosol)

9. murein L,D-carboxypeptidase (murein4p3p) (periplasm), EC 3.4.17.13
   H2O + two linked disacharide tetrapeptide and tripeptide murein units (uncrosslinked, middle of chain) <=> D-Alanine + two linked disacharide tripeptide murein units (uncrosslinked, middle of chain)  (cytosol)

10. murein L,D-carboxypeptidase (murein5px3p) (periplasm), EC 3.4.17.13
   H2O + two disacharide linked murein units, pentapeptide corsslinked tripeptide (A2pm->A2pm) (middle of chain) => Ala-Ala + two disacharide linked murein units, tripeptide crosslinked tripeptide (A2pm->A2pm) (middle of chain)  (cytosol)

Genes: NZ_CP032707_1_2418209_2420026, NZ_CP032707_1_2592102_2594246

Subsystem: peptidoglycan maturation (meso-diaminopimelate containing)